Phenylpropanoid biosynthesis in an organism or community that the file does not name
Subsystem of metacyc_16_0_correct_with_REVERSE (sthiele/pyasp), a genome-scale metabolic model of an organism or community that the file does not name. It holds 20 reactions.
The model file names no subsystems; reactions are grouped by the subsystem or pathway that their identifiers have in BiGG, VMH, KEGG or MetaCyc, so a group may be only a fragment of its pathway.

- trans-caffeate: C9H7O4 + oxygen: O2 ⇌ 2 H+: H + 3-(2-carboxyethenyl)-cis,cis-muconate: C9H5O6 in the CCO-CYTOSOL. 3,4-Dihydroxy-trans-cinnamate:oxygen 3,4-oxidoreductase, no gene assigned.
- 5-hydroxy-feruloyl-CoA: C31H40N7O20P3S + S-adenosyl-L-methionine: C15H23N6O5S ⇌ H+: H + S-adenosyl-L-homocysteine: C14H20N6O5S + sinapoyl-CoA: C32H42N7O20P3S in the CCO-CYTOSOL. S-adenosyl-L-methionine:caffeoyl-CoA 3-O-methyltransferase, no gene assigned.
- H+: H + sinapoyl-CoA: C32H42N7O20P3S + NADPH: C21H26N7O17P3 ⇌ sinapaldehyde: C11H12O4 + NADP+: C21H25N7O17P3 + coenzyme A: C21H32N7O16P3S in the CCO-CYTOSOL. 2-Aminomuconate aminohydrolase, no gene assigned.
- cinnamaldehyde: C9H8O + coenzyme A: C21H32N7O16P3S + NADP+: C21H25N7O17P3 ⇌ (E)-cinnamoyl-CoA: C30H38N7O17P3S + NADPH: C21H26N7O17P3 + H+: H in the CCO-CYTOSOL. cinnamaldehyde:NADP+ oxidoreductase (CoA-cinnamoylating), no gene assigned.
- H+: H + coniferyl alcohol: C10H12O3 + NADPH: C21H26N7O17P3 + oxygen: O2 ⇌ 5-hydroxy-coniferyl-alcohol: C10H12O4 + H2O: H2O + NADP+: C21H25N7O17P3 in the CCO-CYTOSOL. rxn04427, no gene assigned.
- coniferaldehyde: C10H10O3 + NADPH: C21H26N7O17P3 + H+: H → coniferyl alcohol: C10H12O3 + NADP+: C21H25N7O17P3 in the CCO-CYTOSOL. coniferyl alcohol:NADP+ oxidoreductase, no gene assigned.
- H+: H + coumaraldehyde: C9H8O2 + NADPH: C21H26N7O17P3 → 4-coumaryl alcohol: C9H10O2 + NADP+: C21H25N7O17P3 in the CCO-CYTOSOL. 4-Coumaryl alcohol:NADP+ oxidoreductase, no gene assigned.
- H+: H + sinapaldehyde: C11H12O4 + NADPH: C21H26N7O17P3 → sinapyl-alcohol: C11H14O4 + NADP+: C21H25N7O17P3 in the CCO-CYTOSOL. Sinapyl alcohol:NADP+ oxidoreductase, no gene assigned.
- coniferaldehyde: C10H10O3 + NADPH: C21H26N7O17P3 + H+: H → coniferyl alcohol: C10H12O3 + NADP+: C21H25N7O17P3 in the CCO-CYTOSOL. coniferyl alcohol:NADP+ oxidoreductase, no gene assigned.
- H+: H + coniferaldehyde: C10H10O3 + NADPH: C21H26N7O17P3 + oxygen: O2 → 5-hydroxy-coniferaldehyde: C10H10O4 + NADP+: C21H25N7O17P3 + H2O: H2O in the CCO-CYTOSOL. rxn04426, no gene assigned.
- 5-hydroxy-coniferaldehyde: C10H10O4 + S-adenosyl-L-methionine: C15H23N6O5S → H+: H + S-adenosyl-L-homocysteine: C14H20N6O5S + sinapaldehyde: C11H12O4 in the CCO-CYTOSOL. S-adenosyl-L-methionine:3,4-dihydroxy-trans-cinnamate, no gene assigned.
- 4-coumaroylshikimate: C16H15O7 + NADPH: C21H26N7O17P3 + oxygen: O2 + H+: H → caffeoylshikimate: C16H15O8 + NADP+: C21H25N7O17P3 + H2O: H2O in the CCO-CYTOSOL. RXN-2581, no gene assigned.
- caffeoylshikimate: C16H15O8 + coenzyme A: C21H32N7O16P3S → caffeoyl-CoA: C30H38N7O19P3S + shikimate: C7H9O5 in the CCO-CYTOSOL. RXN-2621, no gene assigned.
- trans-5-O-caffeoyl-D-quinate: C16H17O9 + coenzyme A: C21H32N7O16P3S ⇌ caffeoyl-CoA: C30H38N7O19P3S + L-quinate: C7H11O6 in the CCO-CYTOSOL. Caffeoyl-CoA:quinate O-(hydroxycinnamoyl)transferase, no gene assigned.
- 4-coumaroyl-CoA: C30H38N7O18P3S + L-quinate: C7H11O6 → trans-5-O-(4-coumaroyl)-D-quinate: C16H17O8 + coenzyme A: C21H32N7O16P3S in the CCO-CYTOSOL. p-coumaroyl-CoA:quinate hydroxycinnamoyltransferase, no gene assigned.
- sinapate: C11H11O5 + coenzyme A: C21H32N7O16P3S + ATP: C10H12N5O13P3 ⇌ sinapoyl-CoA: C32H42N7O20P3S + AMP: C10H12N5O7P + diphosphate: HO7P2 in the CCO-CYTOSOL. Sinapate:CoA ligase (AMP-forming), no gene assigned.
- 5-hydroxyferulate: C10H9O5 + coenzyme A: C21H32N7O16P3S + ATP: C10H12N5O13P3 ⇌ 5-hydroxy-feruloyl-CoA: C31H40N7O20P3S + AMP: C10H12N5O7P + diphosphate: HO7P2 in the CCO-CYTOSOL. 4-coumarate:CoA ligase (AMP-forming), no gene assigned.
- 4-coumaroyl-CoA: C30H38N7O18P3S + NADPH: C21H26N7O17P3 + H+: H → coumaraldehyde: C9H8O2 + coenzyme A: C21H32N7O16P3S + NADP+: C21H25N7O17P3 in the CCO-CYTOSOL. 4-Hydroxycinnamyl aldehyde:NADP+ oxidoreductase (CoA-cinnamoylating), no gene assigned.
- H+: H + feruloyl-CoA: C31H40N7O19P3S + NADPH: C21H26N7O17P3 → coniferaldehyde: C10H10O3 + NADP+: C21H25N7O17P3 + coenzyme A: C21H32N7O16P3S in the CCO-CYTOSOL. Coniferyl aldehyde:NADP+ oxidoreductase (CoA-cinnamoylating), no gene assigned.
- H+: H + 4-coumarate: C9H7O3 ⇌ 4-vinylphenol: C8H8O + CO2: CO2 in the CCO-CYTOSOL. phenylacrylic acid decarboxylase, no gene assigned.